AGORA2 Staphylococcus aureus M0823: Glyoxylate and dicarboxylate metabolism
Organism: Staphylococcus aureus M0823
7 reactions and 9 genes.

- Formate + NAD+ -> CO2 + NADH in the cytosol. Formate Dehydrogenase (EC 1.2.1.2), encoded by U3K_RS16020 or U3K_RS04925 or U3K_RS15880.
- CO2 + glycolaldehyde -> H+ + 3-hydroxypyruvate in the cytosol. Glycoaldehyde:CO2 ligase (EC 4.1.1.40), no gene assigned.
- Oxidized ferredoxin + 2 L-glutamate <-> 2-Oxoglutarate + Reduced ferredoxin + L-glutamine in the cytosol. glu-L[c]:ferredoxin oxidoreductase (transaminating) (EC 1.4.7.1), encoded by U3K_RS16760.
- glyoxylate + H2O + NAD+ -> 2 H+ + NADH + oxalate(2-) in the cytosol. Glyoxylate Oxidase, encoded by U3K_RS15110 or U3K_RS14205.
- glyoxylate + H+ + NADH -> glycolate + NAD+ in the cytosol. Glycolate dehydrogenase (NAD) (EC 1.1.1.26), encoded by (U3K_RS08475 or U3K_RS15995) and (U3K_RS08475 or U3K_RS15995).
- glyoxylate + H+ + NADPH -> glycolate + NADP+ in the cytosol. Glycolate Dehydrogenase (NADP) (EC 1.1.1.79), encoded by (U3K_RS15995 or U3K_RS08475) and (U3K_RS08475 or U3K_RS15995).
- 2-phosphonatoglycolate(3-) + H2O -> glycolate + phosphate in the cytosol. Phosphoglycolate Phosphatase (EC 3.1.3.18), encoded by U3K_RS16075.